One subsystem of Gut microbiome atlas model msp_0881, a genome-scale metabolic model of Haemophilus parainfluenzae (metagenomic species pangenome msp_0881): 23 reactions.
The model file names no subsystems; reactions are grouped by the subsystem or pathway that their identifiers have in BiGG, VMH, KEGG or MetaCyc, so a group may be only a fragment of its pathway.

1. ATP:oxaloacetate carboxy-lyase (transphosphorylating), EC 4.1.1.49
   ATP + Oxaloacetate + H+ -> ADP + CO2 + Phosphoenolpyruvate  (cytosol)

2. ATP:pyruvate O2-phosphotransferase, EC 2.7.1.40
   ADP + Phosphoenolpyruvate -> ATP + Pyruvate  (cytosol)

3. pyruvate:thiamin diphosphate acetaldehydetransferase, EC 1.2.4.1, 2.2.1.6, 4.1.1.1
   Pyruvate + TPP + H+ -> CO2 + 2-Hydroxyethyl-ThPP  (cytosol)

4. 2-(alpha-Hydroxyethyl)thiamine diphosphate:lipoamide, EC 1.2.4.1
   Lipoamide + 2-Hydroxyethyl-ThPP -> TPP + S-Acetyldihydrolipoamide  (cytosol)

5. acetyl-CoA:enzyme N6-(dihydrolipoyl)lysine S-acetyltransferase, EC 2.3.1.12
   Acetyl-CoA + Dihydrolipoamide <-> CoA + S-Acetyldihydrolipoamide  (cytosol)

6. pyruvate:ferredoxin 2-oxidoreductase (CoA-acetylating), EC 1.2.7.1
   CoA + Pyruvate + 2 Oxidizedferredoxin -> CO2 + Acetyl-CoA + 2 H+ + 2 Reducedferredoxin  (cytosol)

7. 2-Phospho-D-glycerate hydro-lyase, EC 4.2.1.11
   2-Phospho-D-glycerate <-> H2O + Phosphoenolpyruvate  (cytosol)

8. Ethanol:NAD+ oxidoreductase, EC 1.1.1.1, 1.1.1.71
   NAD + Ethanol <-> NADH + H+ + Acetaldehyde  (cytosol)

9. Acetaldehyde:NAD+ oxidoreductase, EC 1.2.1.3, 1.2.1.5
   H2O + NAD + Acetaldehyde -> NADH + Acetate + 2 H+  (cytosol)

10. Acetate:CoA ligase (AMP-forming), EC 6.2.1.1
   ATP + CoA + Acetate + H+ -> PPi + AMP + Acetyl-CoA  (cytosol)

11. D-Glyceraldehyde-3-phosphate ketol-isomerase, EC 5.3.1.1
   Glyceraldehyde3-phosphate <-> Glycerone-phosphate  (cytosol)

12. D-Glyceraldehyde-3-phosphate:NAD+ oxidoreductase(phosphorylating), EC 1.2.1.12, 1.2.1.13, 1.2.1.59
   NAD + Phosphate + Glyceraldehyde3-phosphate <-> NADH + 1,3-Bisphospho-D-glycerate  (cytosol)

13. ATP:3-phospho-D-glycerate 1-phosphotransferase, EC 2.7.2.3
   ADP + 1,3-Bisphospho-D-glycerate -> ATP + H+ + 3-Phosphoglycerate  (cytosol)

14. 2-Phospho-D-glycerate 2,3-phosphomutase, EC 5.4.2.1, 5.4.2.4
   2-Phospho-D-glycerate <-> 3-Phosphoglycerate  (cytosol)

15. alpha-D-Glucose 1-epimerase, EC 5.1.3.3
   D-Glucose <-> beta-D-Glucose  (cytosol)

16. ATP:D-glucose 6-phosphotransferase, EC 2.7.1.1, 2.7.1.2
   ATP + beta-D-Glucose -> ADP + beta-D-Glucose 6-phosphate  (cytosol)

17. alpha-D-Glucose 6-phosphate ketol-isomerase, EC 5.1.3.15, 5.3.1.9
   D-glucose-6-phosphate <-> beta-D-Glucose 6-phosphate  (cytosol)

18. beta-D-Glucose 6-phosphate ketol-isomerase, EC 5.3.1.9
   beta-D-Glucose 6-phosphate <-> D-fructose-6-phosphate  (cytosol)

19. Protein-N(pai)-phosphohistidine:sugar N(pai)-phosphotransferase, EC 2.7.1.69
   D-Glucose + H+ + Protein N-pros-phosphohistidine -> D-glucose-6-phosphate + Protein histidine  (cytosol)

20. Protein-N(pai)-phosphohistidine:sugar N(pai)-phosphotransferase, EC 2.7.1.69
   H+ + Salicin + Protein N-pros-phosphohistidine -> Salicin-6P + Protein histidine  (cytosol)

21. Salicin 6-phosphate glucohydrolase, EC 3.2.1.86
   H2O + Salicin-6P -> beta-D-Glucose 6-phosphate + Saligenin  (cytosol)

22. Protein-N(pai)-phosphohistidine:sugar N(pai)-phosphotransferase, EC 2.7.1.69
   H+ + Ursin + Protein N-pros-phosphohistidine -> Arbutin-6P + Protein histidine  (cytosol)

23. Arbutin 6-phosphate glucohydrolase, EC 3.2.1.86
   H2O + Arbutin-6P -> Quinol + beta-D-Glucose 6-phosphate  (cytosol)

Subsystem: Glycolysis / Gluconeogenesis